One subsystem of Croceibacter_0 (cgj-tang/MAMBO_MCMC_run), a genome-scale metabolic model of an organism or community that the file does not name: 7 reactions and 6 genes.
The model file names no subsystems; reactions are grouped by the subsystem or pathway that their identifiers have in BiGG, VMH, KEGG or MetaCyc, so a group may be only a fragment of its pathway.

- ATP + 5-diphosphomevalonate -> ADP + Phosphate + CO2 + Isopentenyldiphosphate in the cytosol_0. ATP:(R)-5-diphosphomevalonate carboxy-lyase (dehydrating) (EC 4.1.1.33), encoded by kb|g.381.peg.2280.
- Isopentenyldiphosphate + Farnesyldiphosphate <-> PPi + Geranylgeranyl diphosphate in the cytosol_0. trans,trans-Farnesyl-diphosphate:isopentenyl-diphosphate (EC 2.5.1.29), encoded by (kb|g.381.peg.35) or ((kb|g.381.peg.2507) or (kb|g.381.peg.35)).
- 7 Isopentenyldiphosphate + trans,trans,cis-Geranylgeranyl diphosphate -> 7 PPi + Bactoprenyl diphosphate in the cytosol_0. di-trans,poly-cis-Decaprenyl-diphosphate:isopentenyl-diphosphate (EC 2.5.1.31), encoded by kb|g.381.peg.2598.
- Isopentenyldiphosphate <-> DMAPP in the cytosol_0. Isopentenyl-diphosphate delta3-delta2-isomerase (EC 5.3.3.2), encoded by kb|g.381.peg.1600.
- Isopentenyldiphosphate + DMAPP <-> PPi + Geranyldiphosphate in the cytosol_0. Dimethylallyl-diphosphate:isopentenyl-diphosphate (EC 2.5.1.1), encoded by ((kb|g.381.peg.2507) or (kb|g.381.peg.35)) and (kb|g.381.peg.35) and ((kb|g.381.peg.2507) or (kb|g.381.peg.35)) and ((kb|g.381.peg.2507) or (kb|g.381.peg.35)).
- Isopentenyldiphosphate + Geranyldiphosphate <-> PPi + Farnesyldiphosphate in the cytosol_0. Geranyl-diphosphate:isopentenyl-diphosphate geranyltrans-transferase (EC 2.5.1.10), encoded by ((kb|g.381.peg.2507) or (kb|g.381.peg.35)) and (kb|g.381.peg.35) and ((kb|g.381.peg.2507) or (kb|g.381.peg.35)) and ((kb|g.381.peg.2507) or (kb|g.381.peg.35)).
- ATP + Mevalonic acid <-> ADP + 5-phosphomevalonate in the cytosol_0. ATP:(R)-mevalonate 5-phosphotransferase (EC 2.7.1.36), encoded by kb|g.381.peg.2053.

Genes: kb|g.381.peg.2280, kb|g.381.peg.35, kb|g.381.peg.2507, kb|g.381.peg.2598, kb|g.381.peg.2053, kb|g.381.peg.1600

Subsystem: Terpenoid backbone biosynthesis